A KEGG organism pathway
Organism: Macrococcus animalis (Prokaryotes > Bacteria > Bacilli > Macrococcus)
Genes are placed on KEGG's reference pathway by orthology. The organism may not use every step.
Only part of this genome's gene assignments is listed here.

[Reactions]
* Catechol => 2-Hydroxymuconate semialdehyde. Catechol + Oxygen <=> 2-Hydroxymuconate semialdehyde (R00816, EC 1.13.11.2). Catalysed by catechol 2,3-dioxygenase: ACMGE9_08365.
* Acetaldehyde => Acetyl-CoA. Acetaldehyde + CoA + NAD+ <=> Acetyl-CoA + NADH + H+ (R00228, EC 1.2.1.10). Catalysed by acetaldehyde dehydrogenase / alcohol dehydrogenase: adhE (ACMGE9_06220).
* 4-Methylcatechol => 2-Hydroxy-5-methyl-cis,cis-muconic semialdehyde. 4-Methylcatechol + Oxygen <=> 2-Hydroxy-5-methyl-cis,cis-muconic semialdehyde (R05295, EC 1.13.11.2). Catalysed by catechol 2,3-dioxygenase: ACMGE9_08365.
* 2,3-Dihydroxytoluene => 2-Hydroxy-6-keto-2,4-heptadienoate. 2,3-Dihydroxytoluene + Oxygen <=> 2-Hydroxy-6-keto-2,4-heptadienoate (R04089, EC 1.13.11.2). Catalysed by catechol 2,3-dioxygenase: ACMGE9_08365.
* 3-Vinylcatechol => 2-Hydroxy-6-oxoocta-2,4,7-trienoate. 3-Vinylcatechol + Oxygen <=> 2-Hydroxy-6-oxoocta-2,4,7-trienoate (R05404, EC 1.13.11.2). Catalysed by catechol 2,3-dioxygenase: ACMGE9_08365.
* 1-Hydroxymethylnaphthalene => 1-Naphthaldehyde. 1-Hydroxymethylnaphthalene + NAD+ <=> 1-Naphthaldehyde + NADH + H+ (R06917, EC 1.1.1.1). Catalysed by acetaldehyde dehydrogenase / alcohol dehydrogenase: adhE; alcohol dehydrogenase, propanol-preferring: adhP (ACMGE9_03460).
* (2-Naphthyl)methanol => 2-Naphthaldehyde. (2-Naphthyl)methanol + NAD+ <=> 2-Naphthaldehyde + NADH + H+ (R06927, EC 1.1.1.1). Catalysed by acetaldehyde dehydrogenase / alcohol dehydrogenase: adhE; alcohol dehydrogenase, propanol-preferring: adhP.

This pathway is Degradation of aromatic compounds - Macrococcus animalis.
KEGG pathway manm01220
Class: Pathway map
